EctoFastaAA_SEED_model (natJimenez/eukaryo_methods): Vitamin B6 metabolism
Organism: an organism or community that the file does not name
14 reactions and 7 genes.
The model file names no subsystems; reactions are grouped by the subsystem or pathway that their identifiers have in BiGG, VMH, KEGG or MetaCyc, so a group may be only a fragment of its pathway.

reaction | equation | compartment | EC | gene rule | PMID
rxn01249_c0: Pyridoxine:NADP+ 4-oxidoreductase | NADP + Pyridoxol <=> NADPH + H+ + Pyridoxal | cytosol_0 | 1.1.1.65 | CBN76112.1 or CBN75831.1 | -
rxn00123_c0: pyridoxal-5'-phosphate phosphohydrolase | H2O + Pyridoxal phosphate <=> Phosphate + Pyridoxal | cytosol_0 | 3.1.3.74 | unknown gene | -
rxn00124_c0: ATP:pyridoxal 5'-phosphotransferase | ATP + Pyridoxal => ADP + Pyridoxal phosphate + H+ | cytosol_0 | 2.7.1.35 | CBJ33179.1 | -
rxn01253_c0: Pyridoxamine:pyruvate aminotransferase | Pyruvate + PM <=> L-Alanine + Pyridoxal | cytosol_0 | 2.6.1.30 | unknown gene | -
rxn01249_d0: Pyridoxine:NADP+ 4-oxidoreductase | NADP + Pyridoxol <=> NADPH + H+ + Pyridoxal | stroma_0 | 1.1.1.65 | CBN75831.1 or CBN76112.1 | -
rxn00124_d0: ATP:pyridoxal 5'-phosphotransferase | ATP + Pyridoxal => ADP + Pyridoxal phosphate + H+ | stroma_0 | 2.7.1.35 | CBJ33179.1 | -
rxn01396_c0: ATP pyridoxine 5 phosphotransferase | ATP + Pyridoxol => ADP + H+ + Pyridoxine phosphate | cytosol_0 | 2.7.1.-, 2.7.1.35 | CBJ33179.1 | -
rxn00209_c0: Pyridoxine 5-phosphate:oxygen oxidoreductase (deaminating) | O2 + Pyridoxine phosphate => Pyridoxal phosphate + H2O2 | cytosol_0 | 1.4.3.5 | CBJ49183.1 or CBN78772.1 or CBN78450.1 or CBN77089.1 | -
rxn01396_d0: ATP pyridoxine 5 phosphotransferase d0 | ATP + Pyridoxol => ADP + H+ + Pyridoxine phosphate | stroma_0 | 2.7.1.-, 2.7.1.35 | CBJ33179.1 | -
rxn00209_d0: Pyridoxine 5-phosphate:oxygen oxidoreductase (deaminating) | O2 + Pyridoxine phosphate => Pyridoxal phosphate + H2O2 | stroma_0 | 1.4.3.5 | CBJ49183.1 or CBN77089.1 or CBN78450.1 or CBN78772.1 | -
rxn01807_c0: ATP:pyridoxal 5'-phosphotransferase | ATP + PM => ADP + H+ + Pyridoxamine phosphate | cytosol_0 | 2.7.1.35 | CBJ33179.1 | -
rxn00208_c0: Pyridoxamine-5'-phosphate:oxygen oxidoreductase (deaminating) | H2O + O2 + Pyridoxamine phosphate => NH3 + Pyridoxal phosphate + H2O2 | cytosol_0 | 1.4.3.5 | CBJ49183.1 or CBN77089.1 or CBN78450.1 or CBN78772.1 | -
rxn01807_d0: ATP:pyridoxal 5'-phosphotransferase | ATP + PM => ADP + H+ + Pyridoxamine phosphate | stroma_0 | 2.7.1.35 | CBJ33179.1 | -
rxn00208_d0: Pyridoxamine-5'-phosphate:oxygen oxidoreductase (deaminating) | H2O + O2 + Pyridoxamine phosphate => NH3 + Pyridoxal phosphate + H2O2 | stroma_0 | 1.4.3.5 | CBN78450.1 or CBN77089.1 or CBN78772.1 or CBJ49183.1 | -

Genes: CBJ33179.1, CBJ49183.1, CBN77089.1, CBN78450.1, CBN78772.1, CBN76112.1, CBN75831.1